Toluene degradation in Coxiella burnetii (strain RSA 331 / Henzerling II)
Subsystem of Path2Models BMID000000140478, a genome-scale metabolic model of Coxiella burnetii (strain RSA 331 / Henzerling II). It holds 2 reactions and 3 genes.
The model assigns no subsystems; reactions are grouped by the KEGG pathway of their KEGG reaction, so a group may be only a fragment of its pathway. Arrows are two-way because the pipeline did not curate directions.

1. Toluene,NADPH:oxogen oxidoreductase (3-hydroxylating) (MNXR15357_i), EC 1.14.13.-
   H2O + 3-phenylphenol + NADP(+) ⇌ H(+) + dioxygen + NADPH + toluene  (intracellular)
   Genes: COXBURSA331_A1761
   KEGG R03562

2. R05599 (MNXR16220_i), EC 4.2.1.-
   H2O + (E)-2-benzylidenesuccinyl-CoA(5-) ⇌ 2-carboxymethyl-3-hydroxyphenylpropionyl-CoA  (intracellular)
   Genes: MetaCyc_GI0X_970_MONOMER or MetaCyc_GI0X_2066_MONOMER
   KEGG R05599